ecModel_batch_curated (Yeast-Species-GEMs, ec_yHMPu5000034710_Kluyveromyces_dobzhanskii_GEM): Glycerolipid metabolism (part 4 of 5)
Organism: an organism that the file does not name
540 reactions and 24 genes.

299. PC (1-18:0, 2-18:1) diacylglycerol (1-16:1, 2-16:1) acyltransferase, ER membrane, EC 2.3.1.158
   diglyceride (1-16:1, 2-16:1) + phosphatidylcholine (1-18:0, 2-18:1) → triglyceride (1-16:1, 2-16:1, 3-18:1) + 1-acylglycerophosphocholine (18:0)  (endoplasmic reticulum membrane)
   Genes: A0A0A8L9M1_9SACH

300. PC (1-18:0, 2-18:1) diacylglycerol (1-18:0, 2-16:1) acyltransferase, ER membrane, EC 2.3.1.158
   diglyceride (1-18:0, 2-16:1) + phosphatidylcholine (1-18:0, 2-18:1) → triglyceride (1-18:0, 2-16:1, 3-18:1) + 1-acylglycerophosphocholine (18:0)  (endoplasmic reticulum membrane)
   Genes: A0A0A8L9M1_9SACH

301. PC (1-18:0, 2-18:1) diacylglycerol (1-18:1, 2-16:1) acyltransferase, ER membrane, EC 2.3.1.158
   diglyceride (1-18:1, 2-16:1) + phosphatidylcholine (1-18:0, 2-18:1) → triglyceride (1-18:1, 2-16:1, 3-18:1) + 1-acylglycerophosphocholine (18:0)  (endoplasmic reticulum membrane)
   Genes: A0A0A8L9M1_9SACH

302. PC (1-18:0, 2-18:1) diacylglycerol (1-16:0, 2-18:1) acyltransferase, ER membrane, EC 2.3.1.158
   diglyceride (1-16:0, 2-18:1) + phosphatidylcholine (1-18:0, 2-18:1) → triglyceride (1-16:0, 2-18:1, 3-18:1) + 1-acylglycerophosphocholine (18:0)  (endoplasmic reticulum membrane)
   Genes: A0A0A8L9M1_9SACH

303. PC (1-18:0, 2-18:1) diacylglycerol (1-16:1, 2-18:1) acyltransferase, ER membrane, EC 2.3.1.158
   diglyceride (1-16:1, 2-18:1) + phosphatidylcholine (1-18:0, 2-18:1) → triglyceride (1-16:1, 2-18:1, 3-18:1) + 1-acylglycerophosphocholine (18:0)  (endoplasmic reticulum membrane)
   Genes: A0A0A8L9M1_9SACH

304. PC (1-18:0, 2-18:1) diacylglycerol (1-18:0, 2-18:1) acyltransferase, ER membrane, EC 2.3.1.158
   diglyceride (1-18:0, 2-18:1) + phosphatidylcholine (1-18:0, 2-18:1) → triglyceride (1-18:0, 2-18:1, 3-18:1) + 1-acylglycerophosphocholine (18:0)  (endoplasmic reticulum membrane)
   Genes: A0A0A8L9M1_9SACH

305. 1-acyl-sn-glycerol-3-phosphate acyltransferase (1-16:0, 2-18:1), ER membrane (arm)
   oleoyl-CoA + 1-acyl-sn-glycerol 3-phosphate (16:0) → pmet_r_2333  (endoplasmic reticulum membrane)
   Genes: A0A0A8L7D0_9SACH or A0A0A8LDD9_9SACH

306. 1-acyl-sn-glycerol-3-phosphate acyltransferase (1-16:0, 2-18:1), ER membrane (No1)
   pmet_r_2333 [endoplasmic reticulum membrane] + 0.0037037 prot_A0A0A8L7D0 [cytoplasm] → CoA [endoplasmic reticulum membrane] + phosphatidate (1-16:0, 2-18:1) [endoplasmic reticulum membrane]
   Genes: A0A0A8L7D0_9SACH

307. PA phosphatase (1-16:0, 2-18:1), ER membrane, EC 3.1.3.4
   H2O + phosphatidate (1-16:0, 2-18:1) → phosphate + diglyceride (1-16:0, 2-18:1)  (endoplasmic reticulum membrane)
   Genes: A0A0A8L657_9SACH

308. 1-acyl-sn-glycerol-3-phosphate acyltransferase (1-16:0, 2-18:1), ER membrane (No2)
   pmet_r_2333 [endoplasmic reticulum membrane] + 0.0037037 prot_A0A0A8LDD9 [cytoplasm] → CoA [endoplasmic reticulum membrane] + phosphatidate (1-16:0, 2-18:1) [endoplasmic reticulum membrane]
   Genes: A0A0A8LDD9_9SACH

309. glycerol-3-phosphate acyltransferase (16:1), ER membrane, EC 2.3.1.15, 2.3.1.42
   palmitoleoyl-CoA(4-) + glycerol 3-phosphate → CoA + 1-acyl-sn-glycerol 3-phosphate (16:1)  (endoplasmic reticulum membrane)
   Genes: A0A0A8L4Z5_9SACH or A0A0A8L9N6_9SACH

310. 1-acyl-sn-glycerol-3-phosphate acyltransferase (1-16:1, 2-16:1), ER membrane, EC 2.3.1.23, 2.3.1.51
   palmitoleoyl-CoA(4-) + 1-acyl-sn-glycerol 3-phosphate (16:1) → CoA + phosphatidate (1-16:1, 2-16:1)  (endoplasmic reticulum membrane)
   Genes: A0A0A8LDD9_9SACH

311. PA phosphatase (1-16:1, 2-16:1), ER membrane, EC 3.1.3.4
   H2O + phosphatidate (1-16:1, 2-16:1) → phosphate + diglyceride (1-16:1, 2-16:1)  (endoplasmic reticulum membrane)
   Genes: A0A0A8L657_9SACH

312. 1-acyl-sn-glycerol-3-phosphate acyltransferase (1-16:1, 2-18:1), ER membrane (arm)
   oleoyl-CoA + 1-acyl-sn-glycerol 3-phosphate (16:1) → pmet_r_2335  (endoplasmic reticulum membrane)
   Genes: A0A0A8L7D0_9SACH or A0A0A8LDD9_9SACH

313. 1-acyl-sn-glycerol-3-phosphate acyltransferase (1-16:1, 2-18:1), ER membrane (No1)
   0.0037037 prot_A0A0A8L7D0 [cytoplasm] + pmet_r_2335 [endoplasmic reticulum membrane] → CoA [endoplasmic reticulum membrane] + phosphatidate (1-16:1, 2-18:1) [endoplasmic reticulum membrane]
   Genes: A0A0A8L7D0_9SACH

314. PA phosphatase (1-16:1, 2-18:1), ER membrane, EC 3.1.3.4
   H2O + phosphatidate (1-16:1, 2-18:1) → phosphate + diglyceride (1-16:1, 2-18:1)  (endoplasmic reticulum membrane)
   Genes: A0A0A8L657_9SACH

315. 1-acyl-sn-glycerol-3-phosphate acyltransferase (1-16:1, 2-18:1), ER membrane (No2)
   0.0037037 prot_A0A0A8LDD9 [cytoplasm] + pmet_r_2335 [endoplasmic reticulum membrane] → CoA [endoplasmic reticulum membrane] + phosphatidate (1-16:1, 2-18:1) [endoplasmic reticulum membrane]
   Genes: A0A0A8LDD9_9SACH

316. glycerol-3-phosphate acyltransferase (18:0), ER membrane, EC 2.3.1.15, 2.3.1.42
   stearoyl-CoA + glycerol 3-phosphate → CoA + 1-acyl-sn-glycerol 3-phosphate (18:0)  (endoplasmic reticulum membrane)
   Genes: A0A0A8L4Z5_9SACH or A0A0A8L9N6_9SACH

317. 1-acyl-sn-glycerol-3-phosphate acyltransferase (1-18:0, 2-16:1), ER membrane, EC 2.3.1.23, 2.3.1.51
   palmitoleoyl-CoA(4-) + 1-acyl-sn-glycerol 3-phosphate (18:0) → CoA + phosphatidate (1-18:0, 2-16:1)  (endoplasmic reticulum membrane)
   Genes: A0A0A8LDD9_9SACH

318. PA phosphatase (1-18:0, 2-16:1), ER membrane, EC 3.1.3.4
   H2O + phosphatidate (1-18:0, 2-16:1) → phosphate + diglyceride (1-18:0, 2-16:1)  (endoplasmic reticulum membrane)
   Genes: A0A0A8L657_9SACH

319. 1-acyl-sn-glycerol-3-phosphate acyltransferase (1-18:0, 2-18:1), ER membrane (arm)
   oleoyl-CoA + 1-acyl-sn-glycerol 3-phosphate (18:0) → pmet_r_2337  (endoplasmic reticulum membrane)
   Genes: A0A0A8L7D0_9SACH or A0A0A8LDD9_9SACH

320. 1-acyl-sn-glycerol-3-phosphate acyltransferase (1-18:0, 2-18:1), ER membrane (No1)
   0.0037037 prot_A0A0A8L7D0 [cytoplasm] + pmet_r_2337 [endoplasmic reticulum membrane] → CoA [endoplasmic reticulum membrane] + phosphatidate (1-18:0, 2-18:1) [endoplasmic reticulum membrane]
   Genes: A0A0A8L7D0_9SACH

321. PA phosphatase (1-18:0, 2-18:1), ER membrane, EC 3.1.3.4
   H2O + phosphatidate (1-18:0, 2-18:1) → phosphate + diglyceride (1-18:0, 2-18:1)  (endoplasmic reticulum membrane)
   Genes: A0A0A8L657_9SACH

322. 1-acyl-sn-glycerol-3-phosphate acyltransferase (1-18:0, 2-18:1), ER membrane (No2)
   0.0037037 prot_A0A0A8LDD9 [cytoplasm] + pmet_r_2337 [endoplasmic reticulum membrane] → CoA [endoplasmic reticulum membrane] + phosphatidate (1-18:0, 2-18:1) [endoplasmic reticulum membrane]
   Genes: A0A0A8LDD9_9SACH

323. glycerol-3-phosphate acyltransferase (18:1), ER membrane, EC 2.3.1.15, 2.3.1.42
   oleoyl-CoA + glycerol 3-phosphate → CoA + 1-acyl-sn-glycerol 3-phosphate (18:1)  (endoplasmic reticulum membrane)
   Genes: A0A0A8L4Z5_9SACH or A0A0A8L9N6_9SACH

324. 1-acyl-sn-glycerol-3-phosphate acyltransferase (1-18:1, 2-16:1), ER membrane, EC 2.3.1.23, 2.3.1.51
   palmitoleoyl-CoA(4-) + 1-acyl-sn-glycerol 3-phosphate (18:1) → CoA + phosphatidate (1-18:1, 2-16:1)  (endoplasmic reticulum membrane)
   Genes: A0A0A8LDD9_9SACH

325. PA phosphatase (1-18:1, 2-16:1), ER membrane, EC 3.1.3.4
   H2O + phosphatidate (1-18:1, 2-16:1) → phosphate + diglyceride (1-18:1, 2-16:1)  (endoplasmic reticulum membrane)
   Genes: A0A0A8L657_9SACH

326. 1-acyl-sn-glycerol-3-phosphate acyltransferase (1-18:1, 2-18:1), ER membrane (arm)
   oleoyl-CoA + 1-acyl-sn-glycerol 3-phosphate (18:1) → pmet_r_2339  (endoplasmic reticulum membrane)
   Genes: A0A0A8L7D0_9SACH or A0A0A8LDD9_9SACH

327. 1-acyl-sn-glycerol-3-phosphate acyltransferase (1-18:1, 2-18:1), ER membrane (No1)
   0.0037037 prot_A0A0A8L7D0 [cytoplasm] + pmet_r_2339 [endoplasmic reticulum membrane] → CoA [endoplasmic reticulum membrane] + phosphatidate (1-18:1, 2-18:1) [endoplasmic reticulum membrane]
   Genes: A0A0A8L7D0_9SACH

328. PA phosphatase (1-18:1, 2-18:1), ER membrane, EC 3.1.3.4
   H2O + phosphatidate (1-18:1, 2-18:1) → phosphate + diglyceride (1-18:1, 2-18:1)  (endoplasmic reticulum membrane)
   Genes: A0A0A8L657_9SACH

329. 1-acyl-sn-glycerol-3-phosphate acyltransferase (1-18:1, 2-18:1), ER membrane (No2)
   0.0037037 prot_A0A0A8LDD9 [cytoplasm] + pmet_r_2339 [endoplasmic reticulum membrane] → CoA [endoplasmic reticulum membrane] + phosphatidate (1-18:1, 2-18:1) [endoplasmic reticulum membrane]
   Genes: A0A0A8LDD9_9SACH

330. dihydroxyacetone phosphate acyltransferase (16:0), ER membrane, EC 2.3.1.15, 2.3.1.42
   palmitoyl-CoA + dihydroxyacetone phosphate → CoA + acylglycerone phosphate (16:0)  (endoplasmic reticulum membrane)
   Genes: A0A0A8L4Z5_9SACH or A0A0A8L9N6_9SACH

331. dihydroxyacetone phosphate acyltransferase (16:1), ER membrane, EC 2.3.1.15, 2.3.1.42
   palmitoleoyl-CoA(4-) + dihydroxyacetone phosphate → CoA + acylglycerone phosphate (16:1)  (endoplasmic reticulum membrane)
   Genes: A0A0A8L4Z5_9SACH or A0A0A8L9N6_9SACH

332. dihydroxyacetone phosphate acyltransferase (18:0), ER membrane, EC 2.3.1.15, 2.3.1.42
   stearoyl-CoA + dihydroxyacetone phosphate → CoA + acylglycerone phosphate (18:0)  (endoplasmic reticulum membrane)
   Genes: A0A0A8L4Z5_9SACH or A0A0A8L9N6_9SACH

333. dihydroxyacetone phosphate acyltransferase (18:1), ER membrane, EC 2.3.1.15, 2.3.1.42
   oleoyl-CoA + dihydroxyacetone phosphate → CoA + acylglycerone phosphate (18:1)  (endoplasmic reticulum membrane)
   Genes: A0A0A8L4Z5_9SACH or A0A0A8L9N6_9SACH

334. glycerol-3-phosphate acyltransferase (16:0), lipid particle, EC 2.3.1.15, 2.3.1.42
   glycerol 3-phosphate + palmitoyl-CoA → CoA + 1-acyl-sn-glycerol 3-phosphate (16:0)  (lipid particle)
   Genes: A0A0A8L4Z5_9SACH or A0A0A8L9N6_9SACH

335. 1-acyl-sn-glycerol-3-phosphate acyltransferase (1-16:0, 2-18:1), lipid particle (arm)
   oleoyl-CoA + 1-acyl-sn-glycerol 3-phosphate (16:0) → pmet_r_2340  (lipid particle)
   Genes: A0A0A8L7D0_9SACH or A0A0A8KYY9_9SACH

336. 1-acyl-sn-glycerol-3-phosphate acyltransferase (1-16:0, 2-18:1), lipid particle (No1)
   0.0037037 prot_A0A0A8L7D0 [cytoplasm] + pmet_r_2340 [lipid particle] → CoA [lipid particle] + phosphatidate (1-16:0, 2-18:1) [lipid particle]
   Genes: A0A0A8L7D0_9SACH

337. 1-acyl-sn-glycerol-3-phosphate acyltransferase (1-16:0, 2-18:1), lipid particle (No2)
   pmet_r_2340 [lipid particle] + 0.00015579 prot_A0A0A8KYY9 [cytoplasm] → CoA [lipid particle] + phosphatidate (1-16:0, 2-18:1) [lipid particle]
   Genes: A0A0A8KYY9_9SACH

338. glycerol-3-phosphate acyltransferase (16:1), lipid particle, EC 2.3.1.15, 2.3.1.42
   glycerol 3-phosphate + palmitoleoyl-CoA(4-) → CoA + 1-acyl-sn-glycerol 3-phosphate (16:1)  (lipid particle)
   Genes: A0A0A8L4Z5_9SACH or A0A0A8L9N6_9SACH

339. 1-acyl-sn-glycerol-3-phosphate acyltransferase (1-16:1, 2-18:1), lipid particle (arm)
   oleoyl-CoA + 1-acyl-sn-glycerol 3-phosphate (16:1) → pmet_r_2341  (lipid particle)
   Genes: A0A0A8L7D0_9SACH or A0A0A8KYY9_9SACH

340. 1-acyl-sn-glycerol-3-phosphate acyltransferase (1-16:1, 2-18:1), lipid particle (No1)
   0.0037037 prot_A0A0A8L7D0 [cytoplasm] + pmet_r_2341 [lipid particle] → CoA [lipid particle] + phosphatidate (1-16:1, 2-18:1) [lipid particle]
   Genes: A0A0A8L7D0_9SACH

341. 1-acyl-sn-glycerol-3-phosphate acyltransferase (1-16:1, 2-18:1), lipid particle (No2)
   0.00015579 prot_A0A0A8KYY9 [cytoplasm] + pmet_r_2341 [lipid particle] → CoA [lipid particle] + phosphatidate (1-16:1, 2-18:1) [lipid particle]
   Genes: A0A0A8KYY9_9SACH

342. glycerol-3-phosphate acyltransferase (18:0), lipid particle, EC 2.3.1.15, 2.3.1.42
   glycerol 3-phosphate + stearoyl-CoA → CoA + 1-acyl-sn-glycerol 3-phosphate (18:0)  (lipid particle)
   Genes: A0A0A8L4Z5_9SACH or A0A0A8L9N6_9SACH

343. 1-acyl-sn-glycerol-3-phosphate acyltransferase (1-18:0, 2-18:1), lipid particle (arm)
   oleoyl-CoA + 1-acyl-sn-glycerol 3-phosphate (18:0) → pmet_r_2342  (lipid particle)
   Genes: A0A0A8L7D0_9SACH or A0A0A8KYY9_9SACH

344. 1-acyl-sn-glycerol-3-phosphate acyltransferase (1-18:0, 2-18:1), lipid particle (No1)
   0.0037037 prot_A0A0A8L7D0 [cytoplasm] + pmet_r_2342 [lipid particle] → CoA [lipid particle] + phosphatidate (1-18:0, 2-18:1) [lipid particle]
   Genes: A0A0A8L7D0_9SACH

345. 1-acyl-sn-glycerol-3-phosphate acyltransferase (1-18:0, 2-18:1), lipid particle (No2)
   0.00015579 prot_A0A0A8KYY9 [cytoplasm] + pmet_r_2342 [lipid particle] → CoA [lipid particle] + phosphatidate (1-18:0, 2-18:1) [lipid particle]
   Genes: A0A0A8KYY9_9SACH

346. glycerol-3-phosphate acyltransferase (18:1), lipid particle, EC 2.3.1.15, 2.3.1.42
   glycerol 3-phosphate + oleoyl-CoA → CoA + 1-acyl-sn-glycerol 3-phosphate (18:1)  (lipid particle)
   Genes: A0A0A8L4Z5_9SACH or A0A0A8L9N6_9SACH

347. 1-acyl-sn-glycerol-3-phosphate acyltransferase (1-18:1, 2-18:1), lipid particle (arm)
   oleoyl-CoA + 1-acyl-sn-glycerol 3-phosphate (18:1) → pmet_r_2343  (lipid particle)
   Genes: A0A0A8L7D0_9SACH or A0A0A8KYY9_9SACH

348. 1-acyl-sn-glycerol-3-phosphate acyltransferase (1-18:1, 2-18:1), lipid particle (No1)
   0.0037037 prot_A0A0A8L7D0 [cytoplasm] + pmet_r_2343 [lipid particle] → CoA [lipid particle] + phosphatidate (1-18:1, 2-18:1) [lipid particle]
   Genes: A0A0A8L7D0_9SACH

349. 1-acyl-sn-glycerol-3-phosphate acyltransferase (1-18:1, 2-18:1), lipid particle (No2)
   0.00015579 prot_A0A0A8KYY9 [cytoplasm] + pmet_r_2343 [lipid particle] → CoA [lipid particle] + phosphatidate (1-18:1, 2-18:1) [lipid particle]
   Genes: A0A0A8KYY9_9SACH

350. dihydroxyacetone phosphate acyltransferase (16:0), lipid particle, EC 2.3.1.15, 2.3.1.42
   dihydroxyacetone phosphate + palmitoyl-CoA → CoA + acylglycerone phosphate (16:0)  (lipid particle)
   Genes: A0A0A8L4Z5_9SACH or A0A0A8L9N6_9SACH

351. dihydroxyacetone phosphate acyltransferase (16:1), lipid particle, EC 2.3.1.15, 2.3.1.42
   dihydroxyacetone phosphate + palmitoleoyl-CoA(4-) → CoA + acylglycerone phosphate (16:1)  (lipid particle)
   Genes: A0A0A8L4Z5_9SACH or A0A0A8L9N6_9SACH

352. dihydroxyacetone phosphate acyltransferase (18:0), lipid particle, EC 2.3.1.15, 2.3.1.42
   dihydroxyacetone phosphate + stearoyl-CoA → CoA + acylglycerone phosphate (18:0)  (lipid particle)
   Genes: A0A0A8L4Z5_9SACH or A0A0A8L9N6_9SACH

353. dihydroxyacetone phosphate acyltransferase (18:1), lipid particle, EC 2.3.1.15, 2.3.1.42
   dihydroxyacetone phosphate + oleoyl-CoA → CoA + acylglycerone phosphate (18:1)  (lipid particle)
   Genes: A0A0A8L4Z5_9SACH or A0A0A8L9N6_9SACH

354. DGPP phosphatase (1-16:0, 2-16:1), vacuolar membrane, EC 3.1.3.4, 3.1.3.81
   H2O + 1,2-diacylglycerol 3-diphosphate (1-16:0, 2-16:1) → phosphatidate (1-16:0, 2-16:1) + phosphate + H+  (vacuolar membrane)
   Genes: A0A0A8L2W6_9SACH

355. PA phosphatase (1-16:0, 2-16:1), vacuolar membrane, EC 3.1.3.4, 3.1.3.81
   phosphatidate (1-16:0, 2-16:1) + H2O → phosphate + diglyceride (1-16:0, 2-16:1)  (vacuolar membrane)
   Genes: A0A0A8L2W6_9SACH

356. DGPP phosphatase (1-16:1, 2-16:1), vacuolar membrane, EC 3.1.3.4, 3.1.3.81
   H2O + 1,2-diacylglycerol 3-diphosphate (1-16:1, 2-16:1) → phosphate + phosphatidate (1-16:1, 2-16:1) + H+  (vacuolar membrane)
   Genes: A0A0A8L2W6_9SACH

357. PA phosphatase (1-16:1, 2-16:1), vacuolar membrane, EC 3.1.3.4, 3.1.3.81
   H2O + phosphatidate (1-16:1, 2-16:1) → phosphate + diglyceride (1-16:1, 2-16:1)  (vacuolar membrane)
   Genes: A0A0A8L2W6_9SACH

358. DGPP phosphatase (1-18:0, 2-16:1), vacuolar membrane, EC 3.1.3.4, 3.1.3.81
   H2O + 1,2-diacylglycerol 3-diphosphate (1-18:0, 2-16:1) → phosphate + phosphatidate (1-18:0, 2-16:1) + H+  (vacuolar membrane)
   Genes: A0A0A8L2W6_9SACH

359. PA phosphatase (1-18:0, 2-16:1), vacuolar membrane, EC 3.1.3.4, 3.1.3.81
   H2O + phosphatidate (1-18:0, 2-16:1) → phosphate + diglyceride (1-18:0, 2-16:1)  (vacuolar membrane)
   Genes: A0A0A8L2W6_9SACH

360. DGPP phosphatase (1-18:1, 2-16:1), vacuolar membrane, EC 3.1.3.4, 3.1.3.81
   H2O + 1,2-diacylglycerol 3-diphosphate (1-18:1, 2-16:1) → phosphate + phosphatidate (1-18:1, 2-16:1) + H+  (vacuolar membrane)
   Genes: A0A0A8L2W6_9SACH

361. PA phosphatase (1-18:1, 2-16:1), vacuolar membrane, EC 3.1.3.4, 3.1.3.81
   H2O + phosphatidate (1-18:1, 2-16:1) → phosphate + diglyceride (1-18:1, 2-16:1)  (vacuolar membrane)
   Genes: A0A0A8L2W6_9SACH

362. DGPP phosphatase (1-16:0, 2-18:1), vacuolar membrane, EC 3.1.3.4, 3.1.3.81
   H2O + 1,2-diacylglycerol 3-diphosphate (1-16:0, 2-18:1) → phosphate + phosphatidate (1-16:0, 2-18:1) + H+  (vacuolar membrane)
   Genes: A0A0A8L2W6_9SACH

363. PA phosphatase (1-16:0, 2-18:1), vacuolar membrane, EC 3.1.3.4, 3.1.3.81
   H2O + phosphatidate (1-16:0, 2-18:1) → phosphate + diglyceride (1-16:0, 2-18:1)  (vacuolar membrane)
   Genes: A0A0A8L2W6_9SACH

364. DGPP phosphatase (1-16:1, 2-18:1), vacuolar membrane, EC 3.1.3.4, 3.1.3.81
   H2O + 1,2-diacylglycerol 3-diphosphate (1-16:1, 2-18:1) → phosphate + phosphatidate (1-16:1, 2-18:1) + H+  (vacuolar membrane)
   Genes: A0A0A8L2W6_9SACH

365. PA phosphatase (1-16:1, 2-18:1), vacuolar membrane, EC 3.1.3.4, 3.1.3.81
   H2O + phosphatidate (1-16:1, 2-18:1) → phosphate + diglyceride (1-16:1, 2-18:1)  (vacuolar membrane)
   Genes: A0A0A8L2W6_9SACH

366. DGPP phosphatase (1-18:0, 2-18:1), vacuolar membrane, EC 3.1.3.4, 3.1.3.81
   H2O + 1,2-diacylglycerol 3-diphosphate (1-18:0, 2-18:1) → phosphate + phosphatidate (1-18:0, 2-18:1) + H+  (vacuolar membrane)
   Genes: A0A0A8L2W6_9SACH

367. PA phosphatase (1-18:0, 2-18:1), vacuolar membrane, EC 3.1.3.4, 3.1.3.81
   H2O + phosphatidate (1-18:0, 2-18:1) → phosphate + diglyceride (1-18:0, 2-18:1)  (vacuolar membrane)
   Genes: A0A0A8L2W6_9SACH

368. DGPP phosphatase (1-18:1, 2-18:1), vacuolar membrane, EC 3.1.3.4, 3.1.3.81
   H2O + 1,2-diacylglycerol 3-diphosphate (1-18:1, 2-18:1) → phosphate + phosphatidate (1-18:1, 2-18:1) + H+  (vacuolar membrane)
   Genes: A0A0A8L2W6_9SACH

369. PA phosphatase (1-18:1, 2-18:1), vacuolar membrane, EC 3.1.3.4, 3.1.3.81
   H2O + phosphatidate (1-18:1, 2-18:1) → phosphate + diglyceride (1-18:1, 2-18:1)  (vacuolar membrane)
   Genes: A0A0A8L2W6_9SACH

370. lysoPA phosphatase (16:0), vacuolar membrane, EC 3.1.3.4, 3.1.3.81
   H2O + 1-acyl-sn-glycerol 3-phosphate (16:0) → phosphate + 1-monoglyceride (16:0)  (vacuolar membrane)
   Genes: A0A0A8L2W6_9SACH

371. lysoPA phosphatase (16:1), vacuolar membrane, EC 3.1.3.4, 3.1.3.81
   H2O + 1-acyl-sn-glycerol 3-phosphate (16:1) → phosphate + 1-monoglyceride (16:1)  (vacuolar membrane)
   Genes: A0A0A8L2W6_9SACH

372. lysoPA phosphatase (18:0), vacuolar membrane, EC 3.1.3.4, 3.1.3.81
   H2O + 1-acyl-sn-glycerol 3-phosphate (18:0) → phosphate + 1-monoglyceride (18:0)  (vacuolar membrane)
   Genes: A0A0A8L2W6_9SACH

373. lysoPA phosphatase (18:1), vacuolar membrane, EC 3.1.3.4, 3.1.3.81
   H2O + 1-acyl-sn-glycerol 3-phosphate (18:1) → phosphate + 1-monoglyceride (18:1)  (vacuolar membrane)
   Genes: A0A0A8L2W6_9SACH

374. TAG lipase (1-16:0, 2-16:1, 3-16:0), lipid particle (arm)
   triglyceride (1-16:0, 2-16:1, 3-16:0) + H2O → pmet_r_3264  (lipid particle)
   Genes: A0A0A8LAC7_9SACH or A0A0A8KYY9_9SACH or A0A0A8KZ20_9SACH or A0A0A8L222_9SACH

375. TAG lipase (1-16:0, 2-16:1, 3-16:0), lipid particle (No1)
   pmet_r_3264 [lipid particle] + 0.00015579 prot_A0A0A8LAC7 [cytoplasm] → H+ [lipid particle] + palmitate [lipid particle] + diglyceride (1-16:0, 2-16:1) [lipid particle]
   Genes: A0A0A8LAC7_9SACH

376. DAG lipase (1-16:0, 2-16:1), lipid particle, EC 3.1.1.3
   diglyceride (1-16:0, 2-16:1) + H2O → H+ + palmitoleate + 1-monoglyceride (16:0)  (lipid particle)
   Genes: A0A0A8KZ20_9SACH

377. MAG lipase (1-16:0), lipid particle, EC 3.1.1.23
   H2O + 1-monoglyceride (16:0) → H+ + palmitate + glycerol  (lipid particle)
   Genes: A0A0A8L279_9SACH

378. TAG lipase (1-16:0, 2-16:1, 3-16:0), lipid particle (No2)
   0.00015579 prot_A0A0A8KYY9 [cytoplasm] + pmet_r_3264 [lipid particle] → H+ [lipid particle] + palmitate [lipid particle] + diglyceride (1-16:0, 2-16:1) [lipid particle]
   Genes: A0A0A8KYY9_9SACH

379. TAG lipase (1-16:0, 2-16:1, 3-16:0), lipid particle (No3)
   pmet_r_3264 [lipid particle] + 0.00015579 prot_A0A0A8KZ20 [cytoplasm] → H+ [lipid particle] + palmitate [lipid particle] + diglyceride (1-16:0, 2-16:1) [lipid particle]
   Genes: A0A0A8KZ20_9SACH

380. TAG lipase (1-16:0, 2-16:1, 3-16:0), lipid particle (No4)
   pmet_r_3264 [lipid particle] + 0.00015579 prot_A0A0A8L222 [cytoplasm] → H+ [lipid particle] + palmitate [lipid particle] + diglyceride (1-16:0, 2-16:1) [lipid particle]
   Genes: A0A0A8L222_9SACH

381. TAG lipase (1-16:0, 2-16:1, 3-16:1), lipid particle (arm)
   triglyceride (1-16:0, 2-16:1, 3-16:1) + H2O → pmet_r_3265  (lipid particle)
   Genes: A0A0A8LAC7_9SACH or A0A0A8KYY9_9SACH or A0A0A8KZ20_9SACH

382. TAG lipase (1-16:0, 2-16:1, 3-16:1), lipid particle (No1)
   0.00015579 prot_A0A0A8LAC7 [cytoplasm] + pmet_r_3265 [lipid particle] → H+ [lipid particle] + palmitoleate [lipid particle] + diglyceride (1-16:0, 2-16:1) [lipid particle]
   Genes: A0A0A8LAC7_9SACH

383. TAG lipase (1-16:0, 2-16:1, 3-16:1), lipid particle (No2)
   0.00015579 prot_A0A0A8KYY9 [cytoplasm] + pmet_r_3265 [lipid particle] → H+ [lipid particle] + palmitoleate [lipid particle] + diglyceride (1-16:0, 2-16:1) [lipid particle]
   Genes: A0A0A8KYY9_9SACH

384. TAG lipase (1-16:0, 2-16:1, 3-16:1), lipid particle (No3)
   0.00015579 prot_A0A0A8KZ20 [cytoplasm] + pmet_r_3265 [lipid particle] → H+ [lipid particle] + palmitoleate [lipid particle] + diglyceride (1-16:0, 2-16:1) [lipid particle]
   Genes: A0A0A8KZ20_9SACH

385. TAG lipase (1-16:0, 2-16:1, 3-18:0), lipid particle (arm)
   triglyceride (1-16:0, 2-16:1, 3-18:0) + H2O → pmet_r_3266  (lipid particle)
   Genes: A0A0A8LAC7_9SACH or A0A0A8KYY9_9SACH or A0A0A8KZ20_9SACH

386. TAG lipase (1-16:0, 2-16:1, 3-18:0), lipid particle (No1)
   0.00015579 prot_A0A0A8LAC7 [cytoplasm] + pmet_r_3266 [lipid particle] → H+ [lipid particle] + stearate [lipid particle] + diglyceride (1-16:0, 2-16:1) [lipid particle]
   Genes: A0A0A8LAC7_9SACH

387. TAG lipase (1-16:0, 2-16:1, 3-18:0), lipid particle (No2)
   0.00015579 prot_A0A0A8KYY9 [cytoplasm] + pmet_r_3266 [lipid particle] → H+ [lipid particle] + stearate [lipid particle] + diglyceride (1-16:0, 2-16:1) [lipid particle]
   Genes: A0A0A8KYY9_9SACH

388. TAG lipase (1-16:0, 2-16:1, 3-18:0), lipid particle (No3)
   0.00015579 prot_A0A0A8KZ20 [cytoplasm] + pmet_r_3266 [lipid particle] → H+ [lipid particle] + stearate [lipid particle] + diglyceride (1-16:0, 2-16:1) [lipid particle]
   Genes: A0A0A8KZ20_9SACH

389. TAG lipase (1-16:0, 2-16:1, 3-18:1), lipid particle (arm)
   triglyceride (1-16:0, 2-16:1, 3-18:1) + H2O → pmet_r_3267  (lipid particle)
   Genes: A0A0A8LAC7_9SACH or A0A0A8KYY9_9SACH or A0A0A8KZ20_9SACH

390. TAG lipase (1-16:0, 2-16:1, 3-18:1), lipid particle (No1)
   0.00015579 prot_A0A0A8LAC7 [cytoplasm] + pmet_r_3267 [lipid particle] → H+ [lipid particle] + oleate [lipid particle] + diglyceride (1-16:0, 2-16:1) [lipid particle]
   Genes: A0A0A8LAC7_9SACH

391. TAG lipase (1-16:0, 2-16:1, 3-18:1), lipid particle (No2)
   0.00015579 prot_A0A0A8KYY9 [cytoplasm] + pmet_r_3267 [lipid particle] → H+ [lipid particle] + oleate [lipid particle] + diglyceride (1-16:0, 2-16:1) [lipid particle]
   Genes: A0A0A8KYY9_9SACH

392. TAG lipase (1-16:0, 2-16:1, 3-18:1), lipid particle (No3)
   0.00015579 prot_A0A0A8KZ20 [cytoplasm] + pmet_r_3267 [lipid particle] → H+ [lipid particle] + oleate [lipid particle] + diglyceride (1-16:0, 2-16:1) [lipid particle]
   Genes: A0A0A8KZ20_9SACH

393. TAG lipase (1-16:1, 2-16:1, 3-16:0), lipid particle (arm)
   triglyceride (1-16:1, 2-16:1, 3-16:0) + H2O → pmet_r_3268  (lipid particle)
   Genes: A0A0A8LAC7_9SACH or A0A0A8KYY9_9SACH or A0A0A8KZ20_9SACH

394. TAG lipase (1-16:1, 2-16:1, 3-16:0), lipid particle (No1)
   0.00015579 prot_A0A0A8LAC7 [cytoplasm] + pmet_r_3268 [lipid particle] → H+ [lipid particle] + palmitate [lipid particle] + diglyceride (1-16:1, 2-16:1) [lipid particle]
   Genes: A0A0A8LAC7_9SACH

395. DAG lipase (1-16:1, 2-16:1), lipid particle, EC 3.1.1.3
   diglyceride (1-16:1, 2-16:1) + H2O → H+ + palmitoleate + 1-monoglyceride (16:1)  (lipid particle)
   Genes: A0A0A8L222_9SACH or A0A0A8KZ20_9SACH

396. MAG lipase (1-16:1), lipid particle, EC 3.1.1.23
   H2O + 1-monoglyceride (16:1) → H+ + palmitoleate + glycerol  (lipid particle)
   Genes: A0A0A8L279_9SACH

397. TAG lipase (1-16:1, 2-16:1, 3-16:0), lipid particle (No2)
   0.00015579 prot_A0A0A8KYY9 [cytoplasm] + pmet_r_3268 [lipid particle] → H+ [lipid particle] + palmitate [lipid particle] + diglyceride (1-16:1, 2-16:1) [lipid particle]
   Genes: A0A0A8KYY9_9SACH

398. TAG lipase (1-16:1, 2-16:1, 3-16:0), lipid particle (No3)
   0.00015579 prot_A0A0A8KZ20 [cytoplasm] + pmet_r_3268 [lipid particle] → H+ [lipid particle] + palmitate [lipid particle] + diglyceride (1-16:1, 2-16:1) [lipid particle]
   Genes: A0A0A8KZ20_9SACH

399. TAG lipase (1-16:1, 2-16:1, 3-16:1), lipid particle (arm)
   triglyceride (1-16:1, 2-16:1, 3-16:1) + H2O → pmet_r_3269  (lipid particle)
   Genes: A0A0A8LAC7_9SACH or A0A0A8KYY9_9SACH or A0A0A8KZ20_9SACH

400. TAG lipase (1-16:1, 2-16:1, 3-16:1), lipid particle (No1)
   0.00015579 prot_A0A0A8LAC7 [cytoplasm] + pmet_r_3269 [lipid particle] → H+ [lipid particle] + palmitoleate [lipid particle] + diglyceride (1-16:1, 2-16:1) [lipid particle]
   Genes: A0A0A8LAC7_9SACH

401. TAG lipase (1-16:1, 2-16:1, 3-16:1), lipid particle (No2)
   0.00015579 prot_A0A0A8KYY9 [cytoplasm] + pmet_r_3269 [lipid particle] → H+ [lipid particle] + palmitoleate [lipid particle] + diglyceride (1-16:1, 2-16:1) [lipid particle]
   Genes: A0A0A8KYY9_9SACH

402. TAG lipase (1-16:1, 2-16:1, 3-16:1), lipid particle (No3)
   0.00015579 prot_A0A0A8KZ20 [cytoplasm] + pmet_r_3269 [lipid particle] → H+ [lipid particle] + palmitoleate [lipid particle] + diglyceride (1-16:1, 2-16:1) [lipid particle]
   Genes: A0A0A8KZ20_9SACH

403. TAG lipase (1-16:1, 2-16:1, 3-18:0), lipid particle (arm)
   triglyceride (1-16:1, 2-16:1, 3-18:0) + H2O → pmet_r_3270  (lipid particle)
   Genes: A0A0A8LAC7_9SACH or A0A0A8KYY9_9SACH or A0A0A8KZ20_9SACH

404. TAG lipase (1-16:1, 2-16:1, 3-18:0), lipid particle (No1)
   0.00015579 prot_A0A0A8LAC7 [cytoplasm] + pmet_r_3270 [lipid particle] → H+ [lipid particle] + stearate [lipid particle] + diglyceride (1-16:1, 2-16:1) [lipid particle]
   Genes: A0A0A8LAC7_9SACH

405. TAG lipase (1-16:1, 2-16:1, 3-18:0), lipid particle (No2)
   0.00015579 prot_A0A0A8KYY9 [cytoplasm] + pmet_r_3270 [lipid particle] → H+ [lipid particle] + stearate [lipid particle] + diglyceride (1-16:1, 2-16:1) [lipid particle]
   Genes: A0A0A8KYY9_9SACH

406. TAG lipase (1-16:1, 2-16:1, 3-18:0), lipid particle (No3)
   0.00015579 prot_A0A0A8KZ20 [cytoplasm] + pmet_r_3270 [lipid particle] → H+ [lipid particle] + stearate [lipid particle] + diglyceride (1-16:1, 2-16:1) [lipid particle]
   Genes: A0A0A8KZ20_9SACH

407. TAG lipase (1-16:1, 2-16:1, 3-18:1), lipid particle (arm)
   triglyceride (1-16:1, 2-16:1, 3-18:1) + H2O → pmet_r_3271  (lipid particle)
   Genes: A0A0A8LAC7_9SACH or A0A0A8KYY9_9SACH or A0A0A8KZ20_9SACH

408. TAG lipase (1-16:1, 2-16:1, 3-18:1), lipid particle (No1)
   0.00015579 prot_A0A0A8LAC7 [cytoplasm] + pmet_r_3271 [lipid particle] → H+ [lipid particle] + oleate [lipid particle] + diglyceride (1-16:1, 2-16:1) [lipid particle]
   Genes: A0A0A8LAC7_9SACH

409. TAG lipase (1-16:1, 2-16:1, 3-18:1), lipid particle (No2)
   0.00015579 prot_A0A0A8KYY9 [cytoplasm] + pmet_r_3271 [lipid particle] → H+ [lipid particle] + oleate [lipid particle] + diglyceride (1-16:1, 2-16:1) [lipid particle]
   Genes: A0A0A8KYY9_9SACH

410. TAG lipase (1-16:1, 2-16:1, 3-18:1), lipid particle (No3)
   0.00015579 prot_A0A0A8KZ20 [cytoplasm] + pmet_r_3271 [lipid particle] → H+ [lipid particle] + oleate [lipid particle] + diglyceride (1-16:1, 2-16:1) [lipid particle]
   Genes: A0A0A8KZ20_9SACH

411. TAG lipase (1-18:0, 2-16:1, 3-16:0), lipid particle (arm)
   triglyceride (1-18:0, 2-16:1, 3-16:0) + H2O → pmet_r_3272  (lipid particle)
   Genes: A0A0A8LAC7_9SACH or A0A0A8KYY9_9SACH or A0A0A8KZ20_9SACH

412. TAG lipase (1-18:0, 2-16:1, 3-16:0), lipid particle (No1)
   0.00015579 prot_A0A0A8LAC7 [cytoplasm] + pmet_r_3272 [lipid particle] → H+ [lipid particle] + palmitate [lipid particle] + diglyceride (1-18:0, 2-16:1) [lipid particle]
   Genes: A0A0A8LAC7_9SACH

413. DAG lipase (1-18:0, 2-16:1), lipid particle, EC 3.1.1.3
   diglyceride (1-18:0, 2-16:1) + H2O → H+ + palmitoleate + 1-monoglyceride (18:0)  (lipid particle)
   Genes: A0A0A8KZ20_9SACH

414. MAG lipase (1-18:0), lipid particle, EC 3.1.1.23
   H2O + 1-monoglyceride (18:0) → H+ + stearate + glycerol  (lipid particle)
   Genes: A0A0A8L279_9SACH

415. TAG lipase (1-18:0, 2-16:1, 3-16:0), lipid particle (No2)
   0.00015579 prot_A0A0A8KYY9 [cytoplasm] + pmet_r_3272 [lipid particle] → H+ [lipid particle] + palmitate [lipid particle] + diglyceride (1-18:0, 2-16:1) [lipid particle]
   Genes: A0A0A8KYY9_9SACH

416. TAG lipase (1-18:0, 2-16:1, 3-16:0), lipid particle (No3)
   0.00015579 prot_A0A0A8KZ20 [cytoplasm] + pmet_r_3272 [lipid particle] → H+ [lipid particle] + palmitate [lipid particle] + diglyceride (1-18:0, 2-16:1) [lipid particle]
   Genes: A0A0A8KZ20_9SACH

417. TAG lipase (1-18:0, 2-16:1, 3-16:1), lipid particle (arm)
   triglyceride (1-18:0, 2-16:1, 3-16:1) + H2O → pmet_r_3273  (lipid particle)
   Genes: A0A0A8LAC7_9SACH or A0A0A8KYY9_9SACH or A0A0A8KZ20_9SACH

418. TAG lipase (1-18:0, 2-16:1, 3-16:1), lipid particle (No1)
   0.00015579 prot_A0A0A8LAC7 [cytoplasm] + pmet_r_3273 [lipid particle] → H+ [lipid particle] + palmitoleate [lipid particle] + diglyceride (1-18:0, 2-16:1) [lipid particle]
   Genes: A0A0A8LAC7_9SACH

419. TAG lipase (1-18:0, 2-16:1, 3-16:1), lipid particle (No2)
   0.00015579 prot_A0A0A8KYY9 [cytoplasm] + pmet_r_3273 [lipid particle] → H+ [lipid particle] + palmitoleate [lipid particle] + diglyceride (1-18:0, 2-16:1) [lipid particle]
   Genes: A0A0A8KYY9_9SACH

420. TAG lipase (1-18:0, 2-16:1, 3-16:1), lipid particle (No3)
   0.00015579 prot_A0A0A8KZ20 [cytoplasm] + pmet_r_3273 [lipid particle] → H+ [lipid particle] + palmitoleate [lipid particle] + diglyceride (1-18:0, 2-16:1) [lipid particle]
   Genes: A0A0A8KZ20_9SACH

421. TAG lipase (1-18:0, 2-16:1, 3-18:0), lipid particle (arm)
   triglyceride (1-18:0, 2-16:1, 3-18:0) + H2O → pmet_r_3274  (lipid particle)
   Genes: A0A0A8LAC7_9SACH or A0A0A8KYY9_9SACH or A0A0A8KZ20_9SACH

422. TAG lipase (1-18:0, 2-16:1, 3-18:0), lipid particle (No1)
   0.00015579 prot_A0A0A8LAC7 [cytoplasm] + pmet_r_3274 [lipid particle] → H+ [lipid particle] + stearate [lipid particle] + diglyceride (1-18:0, 2-16:1) [lipid particle]
   Genes: A0A0A8LAC7_9SACH

423. TAG lipase (1-18:0, 2-16:1, 3-18:0), lipid particle (No2)
   0.00015579 prot_A0A0A8KYY9 [cytoplasm] + pmet_r_3274 [lipid particle] → H+ [lipid particle] + stearate [lipid particle] + diglyceride (1-18:0, 2-16:1) [lipid particle]
   Genes: A0A0A8KYY9_9SACH